Path2Models BMID000000141285: Polyketide sugar unit biosynthesis
Organism: Escherichia coli O9:H4 (strain HS)
4 reactions and 13 genes.
The model assigns no subsystems; reactions are grouped by the KEGG pathway of their KEGG reaction, so a group may be only a fragment of its pathway. Arrows are two-way because the pipeline did not curate directions.

reaction | equation | compartment | EC | gene rule | PMID
dTDP-6-deoxy-L-talose:NADP+ 4-oxidoreductase | H(+) + dTDP-4-dehydro-6-deoxy-L-mannose(2-) + NADPH <=> NADP(+) + dTDP-6-deoxy-beta-L-mannose | intracellular | 1.1.1.133, 1.1.1.134 | EcHS_A2180 or MetaCyc_GHHI_2166_MONOMER or MetaCyc_GHHI_3802_MONOMER | -
dTDP-4-dehydro-6-deoxy-D-glucose 3,5-epimerase | dTDP-4-dehydro-6-deoxy-L-mannose(2-) <=> dTDP-4-dehydro-6-deoxy-alpha-D-glucose | intracellular | 5.1.3.13 | EcHS_A2179 or MetaCyc_GHHI_2165_MONOMER | -
dTDPglucose 4,6-hydro-lyase | H2O + dTDP-4-dehydro-6-deoxy-alpha-D-glucose <=> dTDP-alpha-D-glucose | intracellular | 4.2.1.46 | EcHS_A2182 or EcHS_A4005 or MetaCyc_GHHI_2168_MONOMER or MetaCyc_GHHI_3998_MONOMER | -
dTTP:alpha-D-glucose-1-phosphate thymidylyltransferase | H(+) + diphosphate(3-) + dTDP-alpha-D-glucose <=> H(+) + dTTP(3-) + alpha-D-glucose 1-phosphate(2-) | intracellular | 2.7.7.24, 2.7.7.33 | EcHS_A2181 or EcHS_A4006 or MetaCyc_GHHI_2167_MONOMER or MetaCyc_GHHI_3999_MONOMER | -

Genes: EcHS_A2180, MetaCyc_GHHI_2166_MONOMER, MetaCyc_GHHI_3802_MONOMER, EcHS_A2179, MetaCyc_GHHI_2165_MONOMER, EcHS_A2182, EcHS_A4005, MetaCyc_GHHI_2168_MONOMER, MetaCyc_GHHI_3998_MONOMER, EcHS_A2181, EcHS_A4006, MetaCyc_GHHI_2167_MONOMER, MetaCyc_GHHI_3999_MONOMER